# Cardiolipin Biosynthesis CL(18:1(9Z)/18:1(9Z)/16:0/20:3(11Z,14Z,17Z)) (SMP0652738)

Organism: Rattus norvegicus
Category: Metabolite Pathway / Metabolic
Propagated by homology from SMP0214596

## Summary
Cardiolipin (CL) is an important component of the inner mitochondrial membrane where it constitutes about 20% of the total lipid composition. It is essential for the optimal function of numerous enzymes that are involved in mitochondrial energy metabolism (Wikipedia). Cardiolipin biosynthesis occurs mainly in the mitochondria, but there also exists an alternative synthesis route for CDP-diacylglycerol that takes place in the endoplasmic reticulum. This second route may supplement this pathway. All membrane-localized enzymes are coloured dark green in the image. First, dihydroxyacetone phosphate (or glycerone phosphate) from glycolysis is used by the cytosolic enzyme glycerol-3-phosphate dehydrogenase [NAD(+)] to synthesize sn-glycerol 3-phosphate. Second, the mitochondrial outer membrane enzyme glycerol-3-phosphate acyltransferase esterifies an acyl-group to the sn-1 position of sn-glycerol 3-phosphate to form 1-acyl-sn-glycerol 3-phosphate (lysophosphatidic acid or LPA). Third, the enzyme 1-acyl-sn-glycerol-3-phosphate acyltransferase converts LPA into phosphatidic acid (PA or 1,2-diacyl-sn-glycerol 3-phosphate) by esterifying an acyl-group to the sn-2 position of the glycerol backbone. PA is then transferred to the inner mitochondrial membrane to continue cardiolipin synthesis. Fourth, magnesium-dependent phosphatidate cytidylyltransferase catalyzes the conversion of PA into CDP-diacylglycerol. Fifth, CDP-diacylglycerol--glycerol-3-phosphate 3-phosphatidyltransferase synthesizes phosphatidylglycerophosphate (PGP). Sixth, phosphatidylglycerophosphatase and protein-tyrosine phosphatase dephosphorylates PGP to form phosphatidylglycerol (PG). Last, cardiolipin synthase catalyzes the synthesis of cardiolipin by transferring a phosphatidyl group from a second CDP-diacylglycerol to PG. It requires a divalent metal cation cofactor.

## References
PMID 15057822, PMID 22673903, PMID 15489334, PMID 15632090